One subsystem of 2015_01_13_model (marichards/methanococcus), a genome-scale metabolic model of an organism or community that the file does not name: 4 reactions and 1 gene.
The model file names no subsystems; reactions are grouped by the subsystem or pathway that their identifiers have in BiGG, VMH, KEGG or MetaCyc, so a group may be only a fragment of its pathway.

1. Propinol adenylate:CoA ligase (AMP-forming), EC 6.2.1.1, 6.2.1.17
   CoA + Propionyladenylate -> AMP + Propionyl-CoA  (cytosol)
   Genes: mmp0148

2. Propanoate:CoA ligase (ADP-forming), EC 6.2.1.13
   CoA + ATP + Propionate <-> Phosphate + ADP + Propionyl-CoA  (cytosol)
   Genes: mmp0148

3. Propanoate:CoA ligase (AMP-forming), EC 6.2.1.1, 6.2.1.17
   PPi + Propionyladenylate -> H + ATP + Propionate  (cytosol)
   Genes: mmp0148

4. Malonyl-CoA:pyruvate carboxyltransferase, EC 2.1.3.1
   Acetyl-CoA + Oxaloacetate -> Pyruvate + Malonyl-CoA  (cytosol)

Subsystem: Propanoate metabolism